EMBL GEMs Capnocytophaga ochracea DSM 7271: Oxidative Phosphorylation
Organism: Capnocytophaga ochracea DSM 7271
10 reactions and 8 genes.
The model file names no subsystems; reactions are grouped by the subsystem or pathway that their identifiers have in BiGG, VMH, KEGG or MetaCyc, so a group may be only a fragment of its pathway.

1. Calcium transport via ABC system (CA2abc), EC 3.6.3.8
   ATP [cytosol] + H2O [cytosol] + Calcium [extracellular space] -> ADP [cytosol] + Calcium [cytosol] + H+ [cytosol] + Phosphate [cytosol]
   Genes: COCH_RS06140 [WP_015782385_1]

2. D-lactate dehydrogenase (LDH_D2)
   D-Lactate + Ubiquinone-8 -> Pyruvate + Ubiquinol-8  (cytosol)
   Genes: dld [WP_015782656_1]

3. Pyruvate oxidase (POX)
   H2O + Pyruvate + Ubiquinone-8 -> Acetate + CO2 + Ubiquinol-8  (cytosol)
   Genes: COCH_RS04885 [WP_015782193_1]

4. L-Lactate dehydrogenase (ubiquinone) (L_LACD2), EC 1.1.2.3
   L-Lactate + Ubiquinone-8 -> Pyruvate + Ubiquinol-8  (cytosol)
   Genes: COCH_RS10515 [WP_009421800_1]

5. L-Lactate dehydrogenase (menaquinone) (L_LACD3), EC 1.1.2.3
   L-Lactate + Menaquinone 8 -> Menaquinol 8 + Pyruvate  (cytosol)
   Genes: COCH_RS10515 [WP_009421800_1]

6. NADPH Quinone Reductase (Ubiquinone-8) (NADPHQR2)
   H+ + Nicotinamide adenine dinucleotide phosphate - reduced + Ubiquinone-8 -> Nicotinamide adenine dinucleotide phosphate + Ubiquinol-8  (cytosol)
   Genes: COCH_RS06525 [WP_015782452_1]

7. NADPH Quinone Reductase (Menaquinone-8) (NADPHQR3)
   H+ + Menaquinone 8 + Nicotinamide adenine dinucleotide phosphate - reduced -> Menaquinol 8 + Nicotinamide adenine dinucleotide phosphate  (cytosol)
   Genes: COCH_RS06525 [WP_015782452_1]

8. Thioredoxin reductase (NADPH) (TRDR), EC 1.8.1.9
   H+ + Nicotinamide adenine dinucleotide phosphate - reduced + Oxidized thioredoxin -> Nicotinamide adenine dinucleotide phosphate + Reduced thioredoxin  (cytosol)
   Genes: COCH_RS00725 [WP_009418138_1] or trxB [WP_015782497_1] or (trxA [WP_002673363_1] and trxB [WP_015782497_1])

9. NADPH Quinone Reductase (2-Demethylmenaquinone-8) (NADPHQR4)
   2-Demethylmenaquinone 8 + H+ + Nicotinamide adenine dinucleotide phosphate - reduced -> 2-Demethylmenaquinol 8 + Nicotinamide adenine dinucleotide phosphate  (cytosol)
   Genes: COCH_RS06525 [WP_015782452_1]

10. Thiosulfate Dehydrogenase Demethylmenaquinol 8  periplasm (TSULDHpp2)
   2-Demethylmenaquinol 8 [cytosol] + 2 H+ [periplasm] + Thiosulfate [periplasm] -> 2-Demethylmenaquinone 8 [cytosol] + 2 H+ [cytosol] + Hydrogen sulfide [periplasm] + Sulfite [periplasm]